Oscillatoria-nigro-viridis (paromita98/RECONSTRUCTION-OF-GENOME-SCALE-METABOLIC-MODEL), a genome-scale metabolic model of an organism or community that the file does not name: subsystems with one or two reactions (part 5 of 5)

- H+ + NADPH + Divinyl chlorophyllide a => NADP + Chlorophyllide in the cytosol. chlorophyllide-a:NADP+ oxidoreductase (EC 1.3.1.75), no gene assigned.
- H+ + NADPH + Divinylprotochlorophyllide => NADP + Protochlorophyllide in the cytosol. chlorophyllide-a:NADP+ oxidoreductase (EC 1.3.1.75), no gene assigned.
Subsystem: bacteriochlorophyll c biosynthesis

- H+ + NADPH + Divinyl chlorophyllide a => NADP + Chlorophyllide in the cytosol. chlorophyllide-a:NADP+ oxidoreductase (EC 1.3.1.75), no gene assigned.
- H+ + NADPH + Divinylprotochlorophyllide => NADP + Protochlorophyllide in the cytosol. chlorophyllide-a:NADP+ oxidoreductase (EC 1.3.1.75), no gene assigned.
Subsystem: bacteriochlorophyll e biosynthesis

- H+ + Phytyl diphosphate + Chlorophyllide <=> PPi + Chlorophyll a in the cytosol. chlorophyllide-a:phytyl-diphosphate phytyltransferase (EC 2.5.1.62), encoded by NC_019729_1_935951_936886.
- Phytyl diphosphate + Chlorophyllide b <=> PPi + H+ + Chlorophyll b in the cytosol. chlorophyllide-b:phytyl-diphosphate phytyltransferase (EC 2.5.1.62), encoded by NC_019729_1_935951_936886.
Subsystem: chlorophyll cycle

- H+ + Phytyl diphosphate + Chlorophyllide <=> PPi + Chlorophyll a in the cytosol. chlorophyllide-a:phytyl-diphosphate phytyltransferase (EC 2.5.1.62), encoded by NC_019729_1_935951_936886.
- Phytyl diphosphate + Chlorophyllide b <=> PPi + H+ + Chlorophyll b in the cytosol. chlorophyllide-b:phytyl-diphosphate phytyltransferase (EC 2.5.1.62), encoded by NC_019729_1_935951_936886.
Subsystem: chlorophyll a biosynthesis III

- H+ + Phytyl diphosphate + Chlorophyllide <=> PPi + Chlorophyll a in the cytosol. chlorophyllide-a:phytyl-diphosphate phytyltransferase (EC 2.5.1.62), encoded by NC_019729_1_935951_936886.
- Phytyl diphosphate + Chlorophyllide b <=> PPi + H+ + Chlorophyll b in the cytosol. chlorophyllide-b:phytyl-diphosphate phytyltransferase (EC 2.5.1.62), encoded by NC_019729_1_935951_936886.
Subsystem: chlorophyll a2 biosynthesis

- H+ + Phytyl diphosphate + Chlorophyllide <=> PPi + Chlorophyll a in the cytosol. chlorophyllide-a:phytyl-diphosphate phytyltransferase (EC 2.5.1.62), encoded by NC_019729_1_935951_936886.
- Phytyl diphosphate + Chlorophyllide b <=> PPi + H+ + Chlorophyll b in the cytosol. chlorophyllide-b:phytyl-diphosphate phytyltransferase (EC 2.5.1.62), encoded by NC_019729_1_935951_936886.
Subsystem: chlorophyll b2 biosynthesis

- H+ + O2 + NADPH + Taxa-4(20),11(12)-dien-5alpha-ol => H2O + NADP + Taxa-4(20),11(12)-dien-5alpha,13alpha-diol in the cytosol. Taxa-4(20),11-dien-5alpha-ol,NADPH:oxygen oxidoreductase (13alpha-hyroxylating) (EC 1.14.14.106, 1.14.13.77), encoded by NC_019729_1_5419651_5420934.
Subsystem: taxol biosynthesis

- Violaxanthin <=> Neoxanthin in the cytosol. violaxanthin-neoxanthin isomerase (epoxide-opening) (EC 5.3.99.9), no gene assigned.
- 9'-cis-Neoxanthin <=> 9-cis-Violaxanthin in the cytosol. violaxanthin-neoxanthin isomerase (epoxide-opening) (EC 5.3.99.9), no gene assigned.
Subsystem: neoxanthin biosynthesis

- H2O + NAD + Sulfoacetaldehyde <=> 2 H+ + NADH + Sulfoacetate in the cytosol. sulfoacetaldehyde:NAD+ oxidoreductase (EC 1.2.1.73), no gene assigned.
Subsystem: sulfoacetaldehyde degradation II

- NAD + S-(Hydroxymethyl)glutathione => H+ + NADH + S-Formylglutathione in the cytosol. S-(hydroxymethyl)glutathione dehydrogenase (EC 1.1.1.284), encoded by NC_019729_1_4618824_4619930.
- NADP + S-(Hydroxymethyl)glutathione => H+ + NADPH + S-Formylglutathione in the cytosol. S-(hydroxymethyl)glutathione:NADP+ oxidoreductase (EC 1.1.1.284), encoded by NC_019729_1_4618824_4619930.
Subsystem: protein S-nitrosylation and denitrosylation

- O2 + Linoleate => 9(S)-HPOD in the cytosol. Linoleate:oxygen 9-oxidoreductase (EC 1.13.11.58), encoded by NC_019729_1_5997740_5999464.
Subsystem: divinyl ether biosynthesis I

- O2 + Linoleate => 9(S)-HPOD in the cytosol. Linoleate:oxygen 9-oxidoreductase (EC 1.13.11.58), encoded by NC_019729_1_5997740_5999464.
Subsystem: 9-lipoxygenase and 9-allene oxide synthase pathway

- O2 + Linoleate => 9(S)-HPOD in the cytosol. Linoleate:oxygen 9-oxidoreductase (EC 1.13.11.58), encoded by NC_019729_1_5997740_5999464.
Subsystem: 9-lipoxygenase and 9-hydroperoxide lyase pathway

- O2 + Linoleate => 9(S)-HPOD in the cytosol. Linoleate:oxygen 9-oxidoreductase (EC 1.13.11.58), encoded by NC_019729_1_5997740_5999464.
Subsystem: vernolate biosynthesis III

- S-Adenosyl-L-methionine + gamma-Tocopherol => H+ + S-Adenosyl-homocysteine + Vitamin E in the cytosol. S-adenosyl-L-methionine:gamma-tocopherol 5-O-methyltransferase (EC 2.1.1.95), no gene assigned.
- S-Adenosyl-L-methionine + delta-Tocopherol => H+ + S-Adenosyl-homocysteine + beta-Tocopherol in the cytosol. S-adenosyl-L-methionine:delta-tocopherol 5-O-methyltransferase (EC 2.1.1.95), no gene assigned.
Subsystem: vitamin E biosynthesis (tocotrienols)

- Isopentenyldiphosphate + Farnesylfarnesylgeraniol => PPi + H+ + Solanesyl diphosphate in the cytosol. (E)-octaprenyl-diphosphate:isopentenyl-diphosphate octaprenyltranstransferase (EC 2.5.1.84), no gene assigned.
- 7 Isopentenyldiphosphate + Geranyldiphosphate => 7 PPi + 7 H+ + Solanesyl diphosphate in the cytosol. geranyl-diphosphate:isopentenyl-diphosphate transtransferase (adding 7 isopentenyl units) (EC 2.5.1.84), no gene assigned.
Subsystem: nonaprenyl diphosphate biosynthesis I

- Isopentenyldiphosphate + Farnesylfarnesylgeraniol => PPi + H+ + Solanesyl diphosphate in the cytosol. (E)-octaprenyl-diphosphate:isopentenyl-diphosphate octaprenyltranstransferase (EC 2.5.1.84), no gene assigned.
- 5 Isopentenyldiphosphate + Geranylgeranyl diphosphate => 5 PPi + 5 H+ + Solanesyl diphosphate in the cytosol. geranylgeranyl-diphosphate:isopentenyl-diphosphate transtransferase (adding 5 isopentenyl units) (EC 2.5.1.85), no gene assigned.
Subsystem: nonaprenyl diphosphate biosynthesis II

- 2 H+ + Carbamate <=> CO2 + NH3 in the cytosol. carbamate hydro-lyase (EC 4.2.1.104), no gene assigned.
- H+ + NADPH + 3-Oxopropanoate => NADP + Hydracrylic acid in the cytosol. 3-hydroxypropionate:NADP+ oxidoreductase (EC 1.1.1.298), encoded by NC_019729_1_4777165_4777923.
Subsystem: uracil degradation III

- O2 + 1,2-dihydroxy-3-keto-5-methylthiopentene => H+ + Formate + CO + 3-Methylthiopropionate in the cytosol. 1,2-dihydroxy-5-(methylthio)pent-1-en-3-one:oxygen oxidoreductase (formate- and CO-forming) (EC 1.13.11.53), no gene assigned.
Subsystem: 3-methylthiopropanoate biosynthesis

- Acetyl-CoA + carboxybiotin => Malonyl-CoA + BIOT in the cytosol. Acetyl-CoA carbon-dioxide ligase (EC 2.1.3.15), encoded by NC_019729_1_1097967_1098917 and NC_019729_1_5779036_5778188.
- Acetyl-CoA + Carboxybiotin-carboxyl-carrier protein => Malonyl-CoA + Holo-[carboxylase] in the cytosol. Acetyl-CoA:carbon-dioxide ligase (ADP-forming) (EC 2.1.3.15), encoded by NC_019729_1_1097967_1098917 and NC_019729_1_5779036_5778188.
Subsystem: candicidin biosynthesis

- Malonyl-CoA + ACP => CoA + Malonyl-acyl-carrierprotein- in the cytosol. Malonyl-CoA:[acyl-carrier-protein] S-malonyltransferase (EC 2.3.1.39), no gene assigned.
Subsystem: fatty acid biosynthesis (plant mitochondria)

- Malonyl-CoA + ACP => CoA + Malonyl-acyl-carrierprotein- in the cytosol. Malonyl-CoA:[acyl-carrier-protein] S-malonyltransferase (EC 2.3.1.39), no gene assigned.
Subsystem: mupirocin biosynthesis

- Malonyl-CoA + ACP => CoA + Malonyl-acyl-carrierprotein- in the cytosol. Malonyl-CoA:[acyl-carrier-protein] S-malonyltransferase (EC 2.3.1.39), no gene assigned.
Subsystem: bryostatin biosynthesis

- Malonyl-CoA + ACP => CoA + Malonyl-acyl-carrierprotein- in the cytosol. Malonyl-CoA:[acyl-carrier-protein] S-malonyltransferase (EC 2.3.1.39), no gene assigned.
Subsystem: pederin biosynthesis

- Malonyl-CoA + ACP => CoA + Malonyl-acyl-carrierprotein- in the cytosol. Malonyl-CoA:[acyl-carrier-protein] S-malonyltransferase (EC 2.3.1.39), no gene assigned.
Subsystem: PWY-8438

- O-Acetyl-L-serine + H2S2O3 + trdrd => H+ + Acetate + Sulfite + L-Cysteine + trdox in the cytosol. O3-acetyl-L-serine:thiosulfate 2-amino-2-carboxyethyltransferase (reducing, L-cysteine-forming) (EC 2.5.1.47), encoded by NC_019729_1_3553033_3553962 or NC_019729_1_5587316_5586384.
Subsystem: L-homocysteine biosynthesis

- 2 H+ + 2-Oxoglutarate + L-Glutamine + 2 Reducedferredoxin => 2 L-Glutamate + 2 Oxidizedferredoxin in the cytosol. L-Glutamate:ferredoxin oxidoreductase (transaminating) (EC 1.4.7.1), encoded by NC_019729_1_1847911_1843328 or NC_019729_1_2972666_2968077.
Subsystem: L-glutamate biosynthesis V

- O2 + 4 R'C(R)SH => 2 H2O + 2 R'C(R)S-S(R)CR' in the cytosol. Thiol:oxygen oxidoreductase (EC 1.8.3.2), encoded by NC_019729_1_7432185_7434377.
Subsystem: gliotoxin biosynthesis

- NAD + H2 <=> H+ + NADH in the cytosol. Hydrogen:NAD+ oxidoreductase (EC 1.12.1.2), encoded by NC_019729_1_1678761_1680404 and NC_019729_1_1681748_1683175.
Subsystem: hydrogen oxidation II (aerobic, NAD)

- NAD + H2 <=> H+ + NADH in the cytosol. Hydrogen:NAD+ oxidoreductase (EC 1.12.1.2), encoded by NC_019729_1_1678761_1680404 and NC_019729_1_1681748_1683175.
Subsystem: hydrogen production II

- 8 H+ + Nitrite + 6 Reducedferredoxin => 2 H2O + NH3 + 6 Oxidizedferredoxin in the cytosol. Ammonia:ferredoxin oxidoreductase (EC 1.7.7.1), encoded by NC_019729_1_6800239_6798707.
Subsystem: nitrate reduction VI (assimilatory)

- H+ + CO2 + Acetyl-CoA + 2 Reducedferredoxin <=> Pyruvate + CoA + 2 Oxidizedferredoxin in the cytosol. pyruvate ferredoxin oxidoreductase (EC 1.2.7.1), encoded by NC_019729_1_1688221_1691799.
Subsystem: pyruvate fermentation to butanoate

- H+ + CO2 + Acetyl-CoA + 2 Reducedferredoxin <=> Pyruvate + CoA + 2 Oxidizedferredoxin in the cytosol. pyruvate ferredoxin oxidoreductase (EC 1.2.7.1), encoded by NC_019729_1_1688221_1691799.
Subsystem: pyruvate fermentation to acetone

- H+ + CO2 + Acetyl-CoA + 2 Reducedferredoxin <=> Pyruvate + CoA + 2 Oxidizedferredoxin in the cytosol. pyruvate ferredoxin oxidoreductase (EC 1.2.7.1), encoded by NC_019729_1_1688221_1691799.
Subsystem: pyruvate fermentation to hexanol (engineered)

- H+ + CO2 + Acetyl-CoA + 2 Reducedferredoxin <=> Pyruvate + CoA + 2 Oxidizedferredoxin in the cytosol. pyruvate ferredoxin oxidoreductase (EC 1.2.7.1), encoded by NC_019729_1_1688221_1691799.
Subsystem: isopropanol biosynthesis (engineered)

- H+ + CO2 + Acetyl-CoA + 2 Reducedferredoxin <=> Pyruvate + CoA + 2 Oxidizedferredoxin in the cytosol. pyruvate ferredoxin oxidoreductase (EC 1.2.7.1), encoded by NC_019729_1_1688221_1691799.
Subsystem: PWY-8275

- H+ + CO2 + Acetyl-CoA + 2 Reducedferredoxin <=> Pyruvate + CoA + 2 Oxidizedferredoxin in the cytosol. pyruvate ferredoxin oxidoreductase (EC 1.2.7.1), encoded by NC_019729_1_1688221_1691799.
Subsystem: PYR-ACCOA-FROX

- H2O + ACP => H+ + Phosphopantetheine + apo-ACP in the cytosol. [Acyl-carrier-protein] 4'-pantetheine-phosphohydrolase (EC 3.1.4.14), no gene assigned.
- CoA + apo-ACP <=> H+ + Adenosine 3-5-bisphosphate + ACP in the cytosol. CoA:apo-[acyl-carrier-protein] pantetheinephosphotransferase (EC 2.7.8.7), no gene assigned.
Subsystem: acyl carrier protein metabolism

- CoA + apo-ACP <=> H+ + Adenosine 3-5-bisphosphate + ACP in the cytosol. CoA:apo-[acyl-carrier-protein] pantetheinephosphotransferase (EC 2.7.8.7), no gene assigned.
Subsystem: acyl carrier protein activation

- CoA + apo-ACP <=> H+ + Adenosine 3-5-bisphosphate + ACP in the cytosol. CoA:apo-[acyl-carrier-protein] pantetheinephosphotransferase (EC 2.7.8.7), no gene assigned.
Subsystem: petrobactin biosynthesis

- H+ + NADH + Q => NAD + QH2 in the cytosol. NADH:ubiquinone oxidoreductase (EC 1.6.5.9), encoded by NC_019729_1_1164021_1166006 and (NC_019729_1_1166583_1168010 or NC_019729_1_2394053_2395201 or NC_019729_1_2846212_2847381 or NC_019729_1_6178869_6177652) and NC_019729_1_1679127_1680374 and NC_019729_1_1744823_1743912.
Subsystem: NADH to cytochrome bo oxidase electron transfer II

- H+ + NADH + Q => NAD + QH2 in the cytosol. NADH:ubiquinone oxidoreductase (EC 1.6.5.9), encoded by NC_019729_1_1164021_1166006 and (NC_019729_1_1166583_1168010 or NC_019729_1_2394053_2395201 or NC_019729_1_2846212_2847381 or NC_019729_1_6178869_6177652) and NC_019729_1_1679127_1680374 and NC_019729_1_1744823_1743912.
Subsystem: nitrate reduction VIIIb (dissimilatory)

- H+ + NADH + Q => NAD + QH2 in the cytosol. NADH:ubiquinone oxidoreductase (EC 1.6.5.9), encoded by NC_019729_1_1164021_1166006 and (NC_019729_1_1166583_1168010 or NC_019729_1_2394053_2395201 or NC_019729_1_2846212_2847381 or NC_019729_1_6178869_6177652) and NC_019729_1_1679127_1680374 and NC_019729_1_1744823_1743912.
Subsystem: menaquinol-4 biosynthesis II

- 2 H+ + O2 + strcoa + 2 Ferrocytochrome b5 => 2 H2O + Oleoyl-CoA + 2 Ferricytochrome b5 in the cytosol. MGDG specific palmitate delta-7 desaturase  [SP:A8J015_CHLRE] (EC 1.14.19.1), encoded by NC_019729_1_1653339_1652626 or NC_019729_1_4510982_4511680 or NC_019729_1_4512158_4512850.
Subsystem: palmitoleate biosynthesis IV (fungi and animals)

- 2 H+ + O2 + strcoa + 2 Ferrocytochrome b5 => 2 H2O + Oleoyl-CoA + 2 Ferricytochrome b5 in the cytosol. MGDG specific palmitate delta-7 desaturase  [SP:A8J015_CHLRE] (EC 1.14.19.1), encoded by NC_019729_1_1653339_1652626 or NC_019729_1_4510982_4511680 or NC_019729_1_4512158_4512850.
Subsystem: sorgoleone biosynthesis

- H2O + L-Arginyl-protein <=> NH3 + Protein L-citrulline in the cytosol. Protein arginine iminohydrolase (EC 3.5.3.15), no gene assigned.
Subsystem: protein citrullination

- H2O + Cyclomaltodextrin <=> Maltodextrin in the cytosol. Cyclomaltodextrin dextrin-hydrolase (decyclizing) (EC 3.2.1.54, 3.2.1.12, 3.2.1.13), encoded by NC_019729_1_2926745_2928058.
Subsystem: starch degradation IV

- ATP + L-Serine + tRNA(Ser) <=> PPi + 2 H+ + AMP + L-Seryl-tRNA(Ser) in the cytosol. L-Serine:tRNA(Ser) ligase (AMP-forming) (EC 6.1.1.11), encoded by NC_019729_1_189661_190938.
Subsystem: L-selenocysteine biosynthesis I (bacteria)

- ATP + L-Serine + tRNA(Ser) <=> PPi + 2 H+ + AMP + L-Seryl-tRNA(Ser) in the cytosol. L-Serine:tRNA(Ser) ligase (AMP-forming) (EC 6.1.1.11), encoded by NC_019729_1_189661_190938.
Subsystem: L-selenocysteine biosynthesis II (archaea and eukaryotes)

- Base Q + tRNA guanine <=> H+ + Guanine + tRNA queuine in the cytosol. tRNA-guanine:queuine tRNA-ribosyltransferase (EC 2.4.2.29), encoded by NC_019729_1_4217571_4216525.
Subsystem: queuosine biosynthesis

- Base Q + tRNA guanine <=> H+ + Guanine + tRNA queuine in the cytosol. tRNA-guanine:queuine tRNA-ribosyltransferase (EC 2.4.2.29), encoded by NC_019729_1_4217571_4216525.
Subsystem: queuosine biosynthesis III (queuosine salvage)

- GSH + [Glu(-Cys)]n-Gly <=> Glycine + [Glu(-Cys)]n+1-Gly in the cytosol. Glutathione:poly(4-glutamyl-cysteinyl)glycine 4-glutamylcysteinyltransferase (EC 2.3.2.15), encoded by NC_019729_1_3271430_3272572.
Subsystem: phytochelatins biosynthesis

- 3 H+ + 3 O2 + 3 NADPH + Methostenol => 4 H2O + CO2 + 3 NADP + Lathosterol in the cytosol. rxn06655 (EC 1.1.1.170), encoded by NC_019729_1_6194850_6190492.
Subsystem: cholesterol biosynthesis (plants, early side-chain reductase)

- 3 H+ + 3 O2 + 3 NADPH + Methostenol => 4 H2O + CO2 + 3 NADP + Lathosterol in the cytosol. rxn06655 (EC 1.1.1.170), encoded by NC_019729_1_6194850_6190492.
Subsystem: sterol biosynthesis (methylotrophs)

- 3 H+ + 3 O2 + 3 NADPH + Methostenol => 4 H2O + CO2 + 3 NADP + Lathosterol in the cytosol. rxn06655 (EC 1.1.1.170), encoded by NC_019729_1_6194850_6190492.
Subsystem: cholesterol biosynthesis (algae, late side-chain reductase)

- UDP-galactose + MGDG <=> UDP + DGDG in the cytosol. rxn06700 (EC 2.4.1.241), encoded by NC_019729_1_5819784_5820995.
Subsystem: galactolipid biosynthesis I

- UDP-galactose + MGDG <=> UDP + DGDG in the cytosol. rxn06700 (EC 2.4.1.241), encoded by NC_019729_1_5819784_5820995.
Subsystem: galactolipid biosynthesis II

- 3-phosphoadenylylsulfate + Heparan sulfate alpha-D-glucosaminide <=> Adenosine 3-5-bisphosphate + [Heparan sulfate]-glucosamine 3-sulfate in the cytosol. 3'-phosphoadenylyl-sulfate:[heparan sulfate]-glucosamine 3-sulfotransferase (EC 2.8.2.23), encoded by NC_019729_1_4724114_4725289.
- 3-phosphoadenylylsulfate + [Heparan sulfate]-glucosamine <=> Adenosine 3-5-bisphosphate + [Heparan sulfate]-N-sulfoglucosamine in the cytosol. 3'-phosphoadenylyl-sulfate:[heparan sulfate]-glucosamineN-sulfotransferase (EC 2.8.2.8, 2.8.2.12), encoded by NC_019729_1_36380_34449.
Subsystem: heparan sulfate biosynthesis

- 2 H+ + Biliverdin + Reducedferredoxin => Oxidizedferredoxin + 15,16-Dihydrobiliverdin in the cytosol. 15,16-dihydrobiliverdin:ferredoxin oxidoreductase (EC 1.3.7.2), encoded by NC_019729_1_1179493_1178786.
- Oxidizedferredoxin + (3Z)-Phycoerythrobilin => 2 H+ + Reducedferredoxin + 15,16-Dihydrobiliverdin in the cytosol. (3Z)-phycoerythrobilin:ferredoxin oxidoreductase (EC 1.3.7.3), encoded by NC_019729_1_1178742_1178035.
Subsystem: phycoerythrobilin biosynthesis I

- 2 H+ + Biliverdin + Reducedferredoxin => Oxidizedferredoxin + 15,16-Dihydrobiliverdin in the cytosol. 15,16-dihydrobiliverdin:ferredoxin oxidoreductase (EC 1.3.7.2), encoded by NC_019729_1_1179493_1178786.
- Oxidizedferredoxin + (3Z)-Phycoerythrobilin => 2 H+ + Reducedferredoxin + 15,16-Dihydrobiliverdin in the cytosol. (3Z)-phycoerythrobilin:ferredoxin oxidoreductase (EC 1.3.7.3), encoded by NC_019729_1_1178742_1178035.
Subsystem: phycourobilin biosynthesis

- H+ + Acetyl-CoA + H4MPT => CoA + CO + 5-Methyl-H4MPT in the cytosol. carbon monoxide dehydrogenase/acetyl-CoA synthase (CODH/ACS) (EC 1.2.7.4), no gene assigned. Closed in the default model.
- H2O + CO + 2 Oxidizedferredoxin <=> 3 H+ + CO2 + 2 Reducedferredoxin in the cytosol. carbon-monoxide,water:ferredoxin oxidoreductase (EC 1.2.7.4), no gene assigned.
Subsystem: hydrogen production VI

- 18 H+ + 11 NADPH + S-Adenosyl-L-methionine + Acetyl-CoA + 8 Malonyl-CoA => 6 H2O + 8 CO2 + 11 NADP + 9 CoA + S-Adenosyl-homocysteine + Dihydromonacolin L in the cytosol. acyl-CoA:malonyl-CoA C-acyltransferase (decarboxylating, oxoacyl- and enoyl-reducing, thioester-hydrolysing) (EC 2.3.1.161), encoded by NC_019729_1_249925_247334 or NC_019729_1_4224372_4221583 or NC_019729_1_4233343_4229900 or NC_019729_1_6194850_6190492 or NC_019729_1_6200910_6197599 or NC_019729_1_6204274_6201131 or NC_019729_1_6212099_6208905 or NC_019729_1_6216741_6213589 or NC_019729_1_6220536_6217417 or NC_019729_1_6223836_6220591.
Subsystem: lovastatin biosynthesis

- 2 UDP-glucose + Zeaxanthin <=> 2 UDP + Zeaxanthin diglucoside in the cytosol. UDP-glucose:zeaxanthin beta-D-glucosyltransferase (EC 2.4.1.276), encoded by NC_019729_1_7167928_7169220 or NC_019729_1_7169350_7170624.
Subsystem: zeaxanthin-beta-D-diglucoside biosynthesis

- Octanoyl-ACP + Apoprotein => H+ + ACP + Protein N6-(octanoyl)lysine in the cytosol. octanoyl-[acp]:protein N6-octanoyltransferase (EC 2.3.1.181), no gene assigned.
Subsystem: PWY0-501-1

- Octanoyl-ACP + Apoprotein => H+ + ACP + Protein N6-(octanoyl)lysine in the cytosol. octanoyl-[acp]:protein N6-octanoyltransferase (EC 2.3.1.181), no gene assigned.
Subsystem: lipoate biosynthesis and incorporation I

- Octanoyl-ACP + Apoprotein => H+ + ACP + Protein N6-(octanoyl)lysine in the cytosol. octanoyl-[acp]:protein N6-octanoyltransferase (EC 2.3.1.181), no gene assigned.
Subsystem: lipoate biosynthesis and incorporation III (Bacillus)

- Octanoyl-ACP + Apoprotein => H+ + ACP + Protein N6-(octanoyl)lysine in the cytosol. octanoyl-[acp]:protein N6-octanoyltransferase (EC 2.3.1.181), no gene assigned.
Subsystem: lipoate biosynthesis and incorporation (yeast)

- Farnesyldiphosphate <=> PPi + H+ + epi-Isozizaene in the cytosol. (2E,6E)-farnesyl-diphosphate diphosphate-lyase [(+)-epi-isozizaene-forming] (EC 4.2.3.37), no gene assigned.
Subsystem: albaflavenone biosynthesis

- branching glycogen => Glycogen in the cytosol. 1,4-alpha-glucan branching enzyme (glycogen -> bglycogen) (EC 2.4.1.18), encoded by NC_019729_1_4902980_4900746.
- Amylose <=> Glycogen in the cytosol. 1,4-alpha-glucan branching enzyme (EC 2.4.1.18), encoded by NC_019729_1_4902980_4900746.
Subsystem: glycogen biosynthesis II (from UDP-D-Glucose)

- 5 Isopentenyldiphosphate + Farnesyldiphosphate => 5 PPi + 5 H+ + Farnesylfarnesylgeraniol in the cytosol. (2E,6E)-farnesyl-diphosphate:isopentenyl-diphosphate farnesyltranstransferase (adding 5 isopentenyl units) (EC 2.5.1.90), no gene assigned.
Subsystem: octaprenyl diphosphate biosynthesis

- H2O + Pyruvate + Ubiquinone-8 => CO2 + Acetate + Ubiquinol-8 in the cytosol. pyruvic (cytochrome b1) dehydrogenase (EC 1.2.5.1, 1.2.2.2), no gene assigned.
Subsystem: pyruvate to cytochrome bo oxidase electron transfer

- NAD + CoA + ACTN => H+ + NADH + Acetyl-CoA + Acetaldehyde in the cytosol. acetyl-CoA:acetoin O-acetyltransferase (EC 2.3.1.190), encoded by NC_019729_1_2086842_2087804 and NC_019729_1_6121293_6120262.
Subsystem: acetoin degradation

- 8 H+ + 8 NADPH + 2,3-di-O-geranyl-sn-glycero-1-phospho-myo-inositol <=> 8 NADP + 2,3-O-phytanyl-sn-glycero-1-phospho-myo-inositol in the cytosol. archaetidylinositol hydrogenase (EC 1.3.7.11), encoded by NC_019729_1_4125572_4126765.
Subsystem: CDP-archaeol biosynthesis

- 7 Isopentenyldiphosphate + Farnesyldiphosphate => 7 PPi + 7 H+ + all trans Decaprenyl diphosphate in the cytosol. (2E,6E)-farnesyl-diphosphate:isopentenyl-diphosphate farnesyltranstransferase (adding 7 isopentenyl units) (EC 2.5.1.91), no gene assigned.
Subsystem: all-trans-decaprenyl diphosphate biosynthesis

- H2O + maltooligosyltrehalose => TRHL + Maltopentaose in the cytosol. maltooligosyltrehalose trehalohydrolase (EC 3.2.1.141), encoded by NC_019729_1_1075878_1077509.
Subsystem: trehalose biosynthesis V

- H+ + L-Malate => CO2 + L-Lactate in the cytosol. malolactic enzyme (EC 4.1.1.101), encoded by NC_019729_1_3865146_3866378.
Subsystem: L-malate degradation I

- 3 Isopentenyldiphosphate + Farnesyldiphosphate => 3 PPi + 3 H+ + all-trans-Hexaprenyl diphosphate in the cytosol. (2E,6E)-farnesyl-diphosphate:isopentenyl-diphosphate farnesyltranstransferase (adding 3 isopentenyl units) (EC 2.5.1.83), no gene assigned.
Subsystem: hexaprenyl diphosphate biosynthesis

- L-Methionine + 2-Oxo acid <=> H+ + 4-methylthio 2-oxobutyrate + L-Amino acid in the cytosol. L-methionine:2-oxo-acid aminotransferase (EC 2.6.1.88), no gene assigned.
Subsystem: L-homomethionine biosynthesis

- L-Methionine + 2-Oxo acid <=> H+ + 4-methylthio 2-oxobutyrate + L-Amino acid in the cytosol. L-methionine:2-oxo-acid aminotransferase (EC 2.6.1.88), no gene assigned.
Subsystem: dimethylsulfoniopropanoate biosynthesis III (algae and phytoplankton)

- 2-Oxoglutarate + (2S,4R)-2-amino-4-hydroxypentanedioate <=> L-Glutamate + (2R)-2-hydroxy-4-oxopentanedioate in the cytosol. L-erythro-4-Hydroxyglutamate:2-oxoglutarate aminotransferase (EC 2.6.1.1), encoded by NC_019729_1_1965536_1966696.
- (2R)-2-hydroxy-4-oxopentanedioate <=> Pyruvate + Glyoxalate in the cytosol. D-4-Hydroxy-2-oxoglutarate glyoxylate-lyase (EC 4.1.2.55, 4.1.2.14), no gene assigned.
Subsystem: trans-4-hydroxy-L-proline degradation I

- H2O + Sucrose => ALPHA-D-GLUCOSE + FRUCTOSE in the cytosol. sucrose alpha-glucohydrolase (EC 3.2.1.26, 3.2.1.48), no gene assigned.
Subsystem: inulin degradation

- NAD + D-mannitol-1-phosphate <=> H+ + NADH + 6-O-phosphonato-beta-D-fructofuranose in the cytosol. D-Mannitol-1-phosphate:NAD+ 5-oxidoreductase (EC 1.1.1.140), no gene assigned.
Subsystem: mannitol degradation I

- H+ + L-methylmalonyl-CoA => CO2 + Propionyl-CoA in the cytosol. methylmalonyl-CoA carboxy-lyase (EC 4.1.1.9), encoded by NC_019729_1_2585666_2584452.
Subsystem: conversion of succinate to propanoate

- 3 H+ + NADH + 2 Reducedferredoxin => NAD + 2 Oxidizedferredoxin + 2 H2 in the cytosol. electron bifurcating hydrogenase (NAD, ferredoxin) (EC 1.12.1.4), encoded by NC_019729_1_1678770_1680347.
Subsystem: hydrogen production I

- 2 H2O [cytosol] + 4 H+ [cytosol] + 2 (all-E)-2,3-dimethyl-5-(3,7,11,15,19,23,27,31,35-nonamethyl-2,6,10,14,18,22,26,30,34-hexatricontanonaenyl)-2,5-cyclohexadiene-1-4-dione [cytosol] + hn [cytosol] => O2 [cytosol] + 4 H+ [extracellular space] + 2 (all-E)-2,3-dimethyl-5-(3,7,11,15,19,23,27,31,35-nonamethyl-2,6,10,14,18,22,26,30,34-hexatricontanonaenyl)-1,4-benzenediol [cytosol]. H2O:plastoquinone reductase (light-dependent) (EC 1.10.3.9), encoded by NC_019729_1_1543758_1542703 or NC_019729_1_1593367_1594440 or NC_019729_1_1837635_1838708 or NC_019729_1_2101711_2102784 or NC_019729_1_2580123_2581196 or NC_019729_1_2734620_2733547 or NC_019729_1_2738215_2739288 or NC_019729_1_3543799_3544854 or NC_019729_1_5643340_5644413.
- 2 H2O + 4 H+ + 2 Plastoquinone A + 4 hn => O2 + 2 plastoquinol A in the cytosol. photosystem II (EC 1.10.3.9), encoded by NC_019729_1_1543758_1542703 or NC_019729_1_1593367_1594440 or NC_019729_1_1837635_1838708 or NC_019729_1_2101711_2102784 or NC_019729_1_2580123_2581196 or NC_019729_1_2734620_2733547 or NC_019729_1_2738215_2739288 or NC_019729_1_3543799_3544854 or NC_019729_1_5643340_5644413.
Subsystem: protective electron sinks in the thylakoid membrane (PSII to PTOX)

- H2O + ADP ribose 1''-phosphate => Phosphate + ADPribose in the cytosol. ADP-ribose 1''-phosphate phosphohydrolase (EC 3.1.3.84), no gene assigned.
Subsystem: tRNA splicing I

- L-Cysteine + a [ThiI sulfur-carrier protein]-L-cysteine => L-Alanine + a ThiI persulfide in the cytosol. RXN-9787 (EC 2.8.1.7), encoded by NC_019729_1_1604450_1603296 or NC_019729_1_2178272_2177136 or NC_019729_1_3831636_3830422.
- 2 Reducedferredoxin + a ThiI persulfide + Adenylated-ThiS-Proteins => AMP + 2 Oxidizedferredoxin + a [ThiI sulfur-carrier protein]-L-cysteine + C-terminal Gly-NH-CH(2)-C(O)SH residue in the cytosol. RXN-9788 (EC 2.8.1.7), encoded by NC_019729_1_1604450_1603296 or NC_019729_1_2178272_2177136 or NC_019729_1_3831636_3830422.
Subsystem: L-alanine biosynthesis III

- L-Cysteine + a [ThiI sulfur-carrier protein]-L-cysteine => L-Alanine + a ThiI persulfide in the cytosol. RXN-9787 (EC 2.8.1.7), encoded by NC_019729_1_1604450_1603296 or NC_019729_1_2178272_2177136 or NC_019729_1_3831636_3830422.
- 2 Reducedferredoxin + a ThiI persulfide + Adenylated-ThiS-Proteins => AMP + 2 Oxidizedferredoxin + a [ThiI sulfur-carrier protein]-L-cysteine + C-terminal Gly-NH-CH(2)-C(O)SH residue in the cytosol. RXN-9788 (EC 2.8.1.7), encoded by NC_019729_1_1604450_1603296 or NC_019729_1_2178272_2177136 or NC_019729_1_3831636_3830422.
Subsystem: molybdopterin biosynthesis

- L-Cysteine + a [ThiI sulfur-carrier protein]-L-cysteine => L-Alanine + a ThiI persulfide in the cytosol. RXN-9787 (EC 2.8.1.7), encoded by NC_019729_1_1604450_1603296 or NC_019729_1_2178272_2177136 or NC_019729_1_3831636_3830422.
- 2 Reducedferredoxin + a ThiI persulfide + Adenylated-ThiS-Proteins => AMP + 2 Oxidizedferredoxin + a [ThiI sulfur-carrier protein]-L-cysteine + C-terminal Gly-NH-CH(2)-C(O)SH residue in the cytosol. RXN-9788 (EC 2.8.1.7), encoded by NC_019729_1_1604450_1603296 or NC_019729_1_2178272_2177136 or NC_019729_1_3831636_3830422.
Subsystem: [2Fe-2S] iron-sulfur cluster biosynthesis

- L-Cysteine + a [ThiI sulfur-carrier protein]-L-cysteine => L-Alanine + a ThiI persulfide in the cytosol. RXN-9787 (EC 2.8.1.7), encoded by NC_019729_1_1604450_1603296 or NC_019729_1_2178272_2177136 or NC_019729_1_3831636_3830422.
- 2 Reducedferredoxin + a ThiI persulfide + Adenylated-ThiS-Proteins => AMP + 2 Oxidizedferredoxin + a [ThiI sulfur-carrier protein]-L-cysteine + C-terminal Gly-NH-CH(2)-C(O)SH residue in the cytosol. RXN-9788 (EC 2.8.1.7), encoded by NC_019729_1_1604450_1603296 or NC_019729_1_2178272_2177136 or NC_019729_1_3831636_3830422.
Subsystem: tRNA-uridine 2-thiolation and selenation (bacteria)

- L-Cysteine + a [ThiI sulfur-carrier protein]-L-cysteine => L-Alanine + a ThiI persulfide in the cytosol. RXN-9787 (EC 2.8.1.7), encoded by NC_019729_1_1604450_1603296 or NC_019729_1_2178272_2177136 or NC_019729_1_3831636_3830422.
- 2 Reducedferredoxin + a ThiI persulfide + Adenylated-ThiS-Proteins => AMP + 2 Oxidizedferredoxin + a [ThiI sulfur-carrier protein]-L-cysteine + C-terminal Gly-NH-CH(2)-C(O)SH residue in the cytosol. RXN-9788 (EC 2.8.1.7), encoded by NC_019729_1_1604450_1603296 or NC_019729_1_2178272_2177136 or NC_019729_1_3831636_3830422.
Subsystem: bis(guanylyl molybdopterin) cofactor sulfurylation

- L-Cysteine + a [ThiI sulfur-carrier protein]-L-cysteine => L-Alanine + a ThiI persulfide in the cytosol. RXN-9787 (EC 2.8.1.7), encoded by NC_019729_1_1604450_1603296 or NC_019729_1_2178272_2177136 or NC_019729_1_3831636_3830422.
- 2 Reducedferredoxin + a ThiI persulfide + Adenylated-ThiS-Proteins => AMP + 2 Oxidizedferredoxin + a [ThiI sulfur-carrier protein]-L-cysteine + C-terminal Gly-NH-CH(2)-C(O)SH residue in the cytosol. RXN-9788 (EC 2.8.1.7), encoded by NC_019729_1_1604450_1603296 or NC_019729_1_2178272_2177136 or NC_019729_1_3831636_3830422.
Subsystem: cytidylyl molybdenum cofactor sulfurylation

- NADH + S-Adenosyl-L-methionine + AIR => Phosphate + H+ + NH3 + NAD + Formate + L-Methionine + 5'-Deoxyadenosine + 5-hydroxybenzimidazole in the cytosol. 5-hydroxybenzimidazole synthase (EC 4.1.99.23), encoded by NC_019729_1_3562836_3564128.
Subsystem: 5,6-dimethylbenzimidazole biosynthesis II (anaerobic)

- NADH + S-Adenosyl-L-methionine + AIR => Phosphate + H+ + NH3 + NAD + Formate + L-Methionine + 5'-Deoxyadenosine + 5-hydroxybenzimidazole in the cytosol. 5-hydroxybenzimidazole synthase (EC 4.1.99.23), encoded by NC_019729_1_3562836_3564128.
Subsystem: PWY-8095

- NADH + S-Adenosyl-L-methionine + AIR => Phosphate + H+ + NH3 + NAD + Formate + L-Methionine + 5'-Deoxyadenosine + 5-hydroxybenzimidazole in the cytosol. 5-hydroxybenzimidazole synthase (EC 4.1.99.23), encoded by NC_019729_1_3562836_3564128.
Subsystem: PWY-8096

- NADH + S-Adenosyl-L-methionine + AIR => Phosphate + H+ + NH3 + NAD + Formate + L-Methionine + 5'-Deoxyadenosine + 5-hydroxybenzimidazole in the cytosol. 5-hydroxybenzimidazole synthase (EC 4.1.99.23), encoded by NC_019729_1_3562836_3564128.
Subsystem: PWY-8097

- CoM-S-S-CoB + 2 Oxidizedferredoxin + 2 H2 => H+ + CoM + HTP + 2 Reducedferredoxin in the cytosol. H2:CoB-CoM heterodisulfide,ferredoxin reductase (EC 1.8.98.5), encoded by NC_019729_1_1681745_1683169.
Subsystem: coenzyme B/coenzyme M regeneration IV (H2-dependent)

- CoM-S-S-CoB + 2 Oxidizedferredoxin + 2 Reduced coenzyme F420 => H+ + CoM + HTP + 2 Reducedferredoxin + 2 Coenzyme F420 in the cytosol. coenzyme F420:CoB-CoM heterodisulfide,ferredoxin reductase (EC 1.8.98.4), no gene assigned.
Subsystem: coenzyme B/coenzyme M regeneration III (coenzyme F420-dependent)

- 3 H+ + CoM-S-S-CoB + 2 Reducedferredoxin => CoM + HTP + 2 Oxidizedferredoxin in the cytosol. ferredoxin:CoB-CoM heterodisulfide reductase (EC 1.8.7.3), no gene assigned.
Subsystem: coenzyme B/coenzyme M regeneration II (ferredoxin-dependent)

- H+ + 2 Formate + CoM-S-S-CoB + 2 Oxidizedferredoxin => 2 CO2 + CoM + HTP + 2 Reducedferredoxin in the cytosol. formate:CoB-CoM heterodisulfide,ferredoxin reductase (EC 1.8.98.6), encoded by NC_019729_1_6791568_6789475.
Subsystem: coenzyme B/coenzyme M regeneration V (formate-dependent)

- H2O + 1-(6-sulfo-alpha-D-quinovosyl)glycerol => Glycerol + 6-deoxy-6-sulfo-D-glucopyranose in the cytosol. sulfoquinovosidase (EC 3.2.1.199), no gene assigned.
Subsystem: sulfoquinovosyl diacylglycerides and sulfoquinovosyl glycerol degradation